indole-3-acetate biosynthesis II in Arabidopsis thaliana
Subsystem of test (samseaver/omic_amn_mm), a genome-scale metabolic model of Arabidopsis thaliana. It holds 3 reactions and 1 gene.
The model file names no subsystems; reactions are grouped by the subsystem or pathway that their identifiers have in BiGG, VMH, KEGG or MetaCyc, so a group may be only a fragment of its pathway.

reaction | equation | compartment | EC | gene rule | PMID
rxn16426_d0: CYP79B1 | NADPH + O2 + L-Tryptophan -> H2O + NADP + N2-hydroxy-L-tryptophan | stroma | 1.14.13.125 | CYP79B2 | -
rxn16427_d0: CYP79B1 | NADPH + O2 + H+ + N2-hydroxy-L-tryptophan -> H2O + NADP + N2,N2-dihydroxy-L-tryptophan | stroma | 1.14.13.125 | CYP79B2 | -
rxn16428_d0: L-tryptophan,NADPH:oxygen oxidoreductase (N-hydroxylating) | H+ + N2,N2-dihydroxy-L-tryptophan -> H2O + CO2 + 3-Indoleacetaldoxime | stroma | 1.14.13.125 | CYP79B2 | -